glyoxylate cycle in an organism or community that the file does not name
Subsystem of filtered-Reactions.tbl (DriesClose/Validation-PaRMMoSaHN), a genome-scale metabolic model of an organism or community that the file does not name. It holds 7 reactions and 1 gene.

1. citrate hydroxymutase, EC 4.2.1.3, 4.2.1.4
   Citrate <-> Isocitrate  (cytosol)
   Genes: KDHFCO_03380

2. isocitrate hydro-lyase (cis-aconitate-forming), EC 4.2.1.3, 4.2.1.4
   Isocitrate <-> H2O + cis-Aconitate  (cytosol)
   Genes: KDHFCO_03380

3. citrate hydro-lyase (cis-aconitate-forming), EC 4.2.1.3, 4.2.1.4
   Citrate <-> H2O + cis-Aconitate  (cytosol)
   Genes: KDHFCO_03380

4. isocitrate hydro-lyase (cis-aconitate-forming), EC 4.2.1.3, 4.2.1.4
   D-threo-Isocitric acid <-> H2O + cis-Aconitate  (cytosol)
   Genes: KDHFCO_03380

5. isocitrate hydro-lyase (cis-aconitate-forming), EC 4.2.1.3, 4.2.1.4
   D-erythro-Isocitric acid <-> H2O + cis-Aconitate  (cytosol)
   Genes: KDHFCO_03380

6. citrate hydroxymutase, EC 4.2.1.3, 4.2.1.4
   Citrate <-> D-threo-Isocitric acid  (cytosol)
   Genes: KDHFCO_03380

7. citrate hydroxymutase, EC 4.2.1.3, 4.2.1.4
   Citrate <-> D-erythro-Isocitric acid  (cytosol)
   Genes: KDHFCO_03380